One subsystem of SRR22360817_bin.27 (ParkinsonLab/Chicken_microbiome), a genome-scale metabolic model of an organism or community that the file does not name: 3 reactions and 1 gene.

1. L-Tryptophan:2-oxoglutarate aminotransferase, EC 2.6.1.1, 2.6.1.57, 2.6.1.27
   2-Oxoglutarate + L-Tryptophan <=> L-Glutamate + Indolepyruvate  (cytosol)
   Genes: k141_52653_1279_155

2. L-Phenylalanine:2-oxoglutarate aminotransferase, EC 2.6.1.1, 2.6.1.57, 2.6.1.27
   2-Oxoglutarate + L-Phenylalanine <=> L-Glutamate + Phenylpyruvate  (cytosol)
   Genes: k141_52653_1279_155

3. 5-Hydroxy-L-tryptophan:2-oxoglutarate aminotransferase, EC 2.6.1.1, 2.6.1.57, 2.6.1.27
   2-Oxoglutarate + 5-Hydroxy-L-tryptophan <=> L-Glutamate + 5-Hydroxyindolepyruvate  (cytosol)
   Genes: k141_52653_1279_155

Subsystem: L-phenylalanine biosynthesis I